Lahtvee2016 - Automatically generated model for S. cerevisiae - osmo200_2 (BioModels MODEL1511100010): Glycine, serine, and threonine metabolism
Organism: Saccharomyces cerevisiae
18 reactions.

reaction | equation | compartment | EC | gene rule | PMID
r0547: Aspartokinase | ATP + L-aspartate → ADP + 4-phospho-L-aspartate | cytosol | 2.7.2.4 | - | -
r0546: Aspartate-semialdehyde dehydrogenase | NADPH + 4-phospho-L-aspartate → NADP(+) + L-aspartate 4-semialdehyde + phosphate | cytosol | 1.2.1.11 | - | -
r0622: Homoserine dehydrogenase | NADH + L-aspartate 4-semialdehyde → NAD(+) + L-homoserine | cytosol | 1.1.1.3 | - | -
r0623: Homoserine kinase | ATP + L-homoserine → ADP + O-phospho-L-homoserine | cytosol | 2.7.1.39 | - | -
r0624: Threonine synthase | O-phospho-L-homoserine + H2O → L-threonine + phosphate | cytosol | 4.2.3.1 | - | -
r0616: Threonine dehydrogenase | NAD(+) + L-threonine + H2O → NADH + acetate + glycine | cytosol | 1.1.1.103 | - | -
GCV1_2_OLD: Aminomethyltransferase, mitochondrial | tetrahydrofolate + NAD(+) + glycine → 5,10-methylenetetrahydrofolate + NADH + CO2 + NH3 | cytosol | 2.1.2.10 | - | -
r0150: Serine hydroxymethyltransferase, cytosolic | tetrahydrofolate + L-serine ⇌ 5,10-methylenetetrahydrofolate + glycine + H2O | cytosol | 2.1.2.1 | - | -
GLY1_OLD: Low specificity L-threonine aldolase | acetaldehyde + glycine → L-threonine | cytosol | 4.1.2.5 | - | -
YFL030W_OLD: Alanine--glyoxylate aminotransferase 1 | glyoxylate + L-alanine ⇌ glycine + pyruvate | cytosol | 2.6.1.44 | - | -
r0618: D-3-phosphoglycerate dehydrogenase 1 | NAD(+) + 3-phospho-D-glycerate → NADH + 3-phosphonooxypyruvate | cytosol | 1.1.1.95 | - | -
SER1_1_OLD: Phosphoserine aminotransferase | 3-phosphonooxypyruvate + L-glutamate → O-phosphoserine + 2-oxoglutarate | cytosol | 2.6.1.52 | - | -
SER2_OLD: Phosphoserine phosphatase | O-phosphoserine + H2O → L-serine + phosphate | cytosol | 3.1.3.3 | - | -
CYS4_OLD: Cystathionine beta-synthase | L-serine + homocysteine → L-cystathionine + H2O | cytosol | 4.2.1.22 | - | -
r0621: Homoserine dehydrogenase | NADPH + L-aspartate 4-semialdehyde → NADP(+) + L-homoserine | cytosol | 1.1.1.3 | - | -
r0633: Threonine dehydratase, mitochondrial | L-threonine → 2-oxobutanoate + NH3 | mitochondria | 4.3.1.19 | - | -
r0149: Serine hydroxymethyltransferase, mitochondrial | tetrahydrofolate + L-serine ⇌ 5,10-methylenetetrahydrofolate + glycine + H2O | mitochondria | 2.1.2.1 | - | -
GCV1_1_OLD: Aminomethyltransferase, mitochondrial | tetrahydrofolate [mitochondria] + NAD(+) [mitochondria] + glycine [mitochondria] → 5,10-methylenetetrahydrofolate [mitochondria] + NADH [mitochondria] + CO2 [cytosol] + NH3 [cytosol] | several | 2.1.2.10 | - | -